TRUNC_070 (petemeng/metagenomics-best-practices): dipicolinate biosynthesis
Organism: an organism or community that the file does not name
3 reactions and 1 gene.

- ATP + L-Aspartate <-> ADP + 4-Phospho-L-aspartate in the cytosol. ATP:L-aspartate 4-phosphotransferase (EC 2.7.2.4), no gene assigned.
- Phosphate + NADP + L-Aspartate4-semialdehyde <-> H+ + NADPH + 4-Phospho-L-aspartate in the cytosol. L-Aspartate-4-semialdehyde:NADP+ oxidoreductase (phosphorylating) (EC 1.2.1.11), encoded by TRUNC_070__k141_21507_21.
- Pyruvate + L-Aspartate4-semialdehyde -> H+ + H2O + (2S,4S)-4-Hydroxy-2,3,4,5-tetrahydrodipicolinate in the cytosol. L-Aspartate-4-semialdehyde hydro-lyase (adding pyruvate and cyclizing) (EC 4.3.3.7), no gene assigned.